One subsystem of blankName (saracardoso/Metabolic_Models), a genome-scale metabolic model of Homo sapiens: 21 reactions and 45 genes.

reaction | equation | compartment | EC | gene rule | PMID
MAR00153 | ATP + CoA + propanoate -> AMP + PPi + propanoyl-CoA | cytosol | 6.2.1.17, 6.2.1.1, 3.1.2.2 | ACSS3 or ACSS2 or ACSS1 | 11013297, 11013297, 10843999, 11150295, 1924964, 2009071, 7341659 Closed in the default model.
MAR04331 | AMP + H+ + propanoyl-CoA -> CoA + propinol adenylate | cytosol | 6.2.1.17, 6.2.1.1 | ACSS3 or ACSS2 or ACSS1 | 10843999, 1924964, 2009071, 2884217, 7341659 Closed in the default model.
MAR08078 | H2O + OAA + propanoyl-CoA -> 2-methylcitrate + CoA + H+ | cytosol | - | - | -
MAR03800 | 2-oxobutyrate + CoA + NAD+ -> CO2 + NADH + propanoyl-CoA | mitochondria | 1.2.7.2 | BCKDHB and DLD and DBT and BCKDHA | 2649080, 283398, 3718468, 9381974
MAR03212 | FAD + propanoyl-CoA -> acrylyl-CoA + FADH2 | mitochondria | 1.3.99.3 | ACAD10 or ACADM or ACADS or ACAD8 or ACAD9 or ACADSB or ACAD11 | -
MAR03797 | AMP + PPi + propanoyl-CoA -> ATP + CoA + propanoate | mitochondria | 6.2.1.17 | ACSS3 or ACSS2 or ACSS1 | 10843999, 11150295, 1924964, 2009071, 7341659 Closed in the default model.
MAR04460 | ATP + H+ + propanoate -> PPi + propinol adenylate | mitochondria | 6.2.1.1, 6.2.1.17 | ACSS3 or ACSS2 or ACSS1 | 10843999, 1924964, 2009071, 2884217, 7341659 Closed in the default model.
Formation of 2-Methyl-3-Oxo-Valeryl Coa | 2 propanoyl-CoA <-> CoA + 2-Methyl-3-Oxo-Valeryl Coenzyme A | mitochondria | 2.3.1.9 | ACAT1 | -
Formation of 2-Methyl-3-Oxo-Valerate | H2O + 2-Methyl-3-Oxo-Valeryl Coenzyme A -> CoA + H+ + 2-Methyl-3-Oxo-Valerate | mitochondria | - | - | -
MAR04105 | H+ + malonyl-CoA -> acetyl-CoA + CO2 | cytosol | 4.1.1.9 | MLYCD | 101148, 10455107, 15003260, 4180063, 4731972, 5578610, 9869665
MAR04106 | H+ + malonyl-CoA -> acetyl-CoA + CO2 | mitochondria | 4.1.1.9 | MLYCD | 101148, 10455107, 15003260, 4180063, 4731972, 5578610, 9869665
MAR04107 | H+ + malonyl-CoA -> acetyl-CoA + CO2 | peroxisome | 4.1.1.9 | MLYCD | 101148, 10455107, 15003260, 4180063, 4731972, 5578610, 9869665
MAR04459 | ATP + H+ + propanoate -> PPi + propinol adenylate | cytosol | 6.2.1.1, 6.2.1.17 | ACSS3 or ACSS2 or ACSS1 | 10843999, 1924964, 2009071, 2884217, 7341659 Closed in the default model.
MAR04464 | acetoacetate + H+ -> acetone + CO2 | mitochondria | 4.1.1.4 | - | 4076528, 4624981, 963888
MAR04741 | 3-hydroxypropionyl-CoA + H2O -> CoA + H+ + hydracrylate | mitochondria | 3.1.2.4 | HIBCH | 10989434, 8188708, 8824301
MAR04497 | hydracrylate + NAD+ -> 3-oxopropanoate + H+ + NADH | mitochondria | 1.1.1.59 | DHCR24 | 13672942 Closed in the default model.
MAR04282 | 3-oxopropanoate + CoA + NAD+ -> acetyl-CoA + CO2 + NADH | mitochondria | 1.2.1.18, 1.2.1.27 | ALDH6A1 | 10989432, 1527093, 2768248, 4285894 Closed in the default model.
MAR09803 | 2 H+ + malonyl-CoA + NADPH <-> H2O + NADP+ + 3-oxopropionyl-CoA | mitochondria | - | - | -
MAR09804 | 3-hydroxypropionyl-CoA + NADP+ <-> H+ + NADPH + 3-oxopropionyl-CoA | mitochondria | 1.1.1.- | HSD17B14 or HSD3B7 or DHRS2 or HTATIP2 or RDH10 or MDH1B or RDH12 or CBR4 or CTBP1 or RDH13 or BDH2 or HSD11B1L or SDR9C7 or SDR16C5 or HSD11B2 or SDR42E2 or SDR42E1 or WWOX or AKR1C1 or ADH5 or AKR1B10 or HSD17B11 or AKR1C4 or HSD17B8 or AKR1B15 or RDH14 | -
Acetate Coenzyme A Ligase (ADP-Forming) | ATP + CoA + propanoate -> ADP + Pi + propanoyl-CoA | cytosol | 6.2.1.13 | ACSS2 | 10843999 Closed in the default model.
Formation of 2-Methyl-3-Hydroxy-Valerate | H+ + NADH + 2-Methyl-3-Oxo-Valerate <-> NAD+ + 2-Methyl-3-Hydroxy-Valerate | cytosol | - | - | -

Genes: ACSS3, ACSS2, ACSS1, ACAD10, ACADM, ACADS, ACAD8, ACAD9, ACADSB, ACAD11, BCKDHB, DLD, DBT, BCKDHA, MLYCD, ALDH6A1, DHCR24, HIBCH, HSD17B14, HSD3B7, DHRS2, HTATIP2, RDH10, MDH1B, RDH12, CBR4, CTBP1, RDH13, BDH2, HSD11B1L, SDR9C7, SDR16C5, HSD11B2, SDR42E2, SDR42E1, WWOX, AKR1C1, ADH5, AKR1B10, HSD17B11, AKR1C4, HSD17B8, AKR1B15, RDH14, ACAT1

Subsystem: Propanoate metabolism